Faecalibacterium prausnitzii A2-165 (pvilaca/metabolicmodels): Maltose and Maltopentaose and Maltotetraose and Maltotriose
Organism: Faecalibacterium prausnitzii
20 reactions.

- ATP [cytosol] + H2O [cytosol] + Maltose [extraorganism] → ADP [cytosol] + H+ [cytosol] + Phosphate [cytosol] + Maltose [cytosol]. maltose transport via ABC system (periplasm) (EC 3.6.3.19), no gene assigned.
- Acetyl-CoA + Maltose ⇌ Coenzyme A + Acetyl-maltose in the cytosol. maltose O-acetyltransferase (EC 2.3.1.79), no gene assigned.
- Maltose + Maltotriose → D-Glucose + Maltotetraose in the cytosol. Amylomaltase (maltotriose) (EC 2.4.1.25), no gene assigned.
- H2O + Maltotetraose → D-Glucose + Maltotriose in the cytosol. Maltodextrin glucosidase (maltotetraose), no gene assigned.
- H2O + Maltotriose → D-Glucose + Maltose in the cytosol. Maltodextrin glucosidase (maltotriose) (EC 3.2.1.20), no gene assigned.
- Maltose + Maltotetraose → D-Glucose + Maltopentaose in the cytosol. Amylomaltase (maltotetraose) (EC 2.4.1.25), no gene assigned.
- H2O + Maltopentaose → D-Glucose + Maltotetraose in the cytosol. Maltodextrin glucosidase (maltopentaose) (EC 3.2.1.20, 3.2.1.74), no gene assigned.
- Phosphate + Maltopentaose ⇌ D-Glucose 1-phosphate + Maltotetraose in the cytosol. Maltodextrin phosphorylase (maltopentaose) (EC 2.4.1.1), no gene assigned.
- Phosphate + Maltohexaose ⇌ D-Glucose 1-phosphate + Maltopentaose in the cytosol. Maltodextrin phosphorylase (maltohexaose) (EC 2.4.1.1), no gene assigned.
- Phosphate + Maltoheptaose ⇌ D-Glucose 1-phosphate + Maltohexaose in the cytosol. Maltodextrin phosphorylase (maltoheptaose) (EC 2.4.1.1), no gene assigned.
- H2O + Maltohexaose → D-Glucose + Maltopentaose in the cytosol. Maltodextrin glucosidase (maltohexaose) (EC 3.2.1.20), no gene assigned.
- Maltose + Maltopentaose → D-Glucose + Maltohexaose in the cytosol. Amylomaltase (maltopentaose) (EC 2.4.1.25), no gene assigned.
- Maltose + Maltohexaose → D-Glucose + Maltoheptaose in the cytosol. Amylomaltase (maltohexaose) (EC 2.4.1.25), no gene assigned.
- H2O + Maltoheptaose → D-Glucose + Maltohexaose in the cytosol. Maltodextrin glucosidase (maltoheptaose) (EC 3.2.1.20), no gene assigned.
- Phosphoenolpyruvate [cytosol] + Maltose [extraorganism] → Pyruvate [cytosol] + Maltose 6'-phosphate [cytosol]. maltose transport via PEP:Pyr PTS (periplasm), no gene assigned.
- ATP [cytosol] + H2O [cytosol] + Maltotriose [extraorganism] → ADP [cytosol] + H+ [cytosol] + Phosphate [cytosol] + Maltotriose [cytosol]. Maltotriose transport via ABC system (periplasm) (EC 3.6.3), no gene assigned.
- ATP [cytosol] + H2O [cytosol] + Maltotetraose [extraorganism] → ADP [cytosol] + H+ [cytosol] + Phosphate [cytosol] + Maltotetraose [cytosol]. maltotetraose transport via ABC system (periplasm) (EC 3.6.3), no gene assigned.
- ATP [cytosol] + H2O [cytosol] + Maltohexaose [extraorganism] → ADP [cytosol] + H+ [cytosol] + Phosphate [cytosol] + Maltohexaose [cytosol]. maltohexaose transport via ABC system (periplasm), no gene assigned.
- ATP [cytosol] + H2O [cytosol] + Maltopentaose [extraorganism] → ADP [cytosol] + H+ [cytosol] + Phosphate [cytosol] + Maltopentaose [cytosol]. maltopentaose transport via ABC system (periplasm), no gene assigned.
- ATP [cytosol] + H2O [cytosol] + 1,4-alpha-D-glucan [extraorganism] → ADP [cytosol] + H+ [cytosol] + Phosphate [cytosol] + 1,4-alpha-D-glucan [cytosol]. 1,4-alpha-D-glucan transport via ABC system (periplasm), no gene assigned.